Aromatic Compounds Degradation, B Ketoadipate pathway in an organism or community that the file does not name
Subsystem of SRR9274592.asm1 (Gibbons-Lab/2021_microbiome_course_data), a genome-scale metabolic model of an organism or community that the file does not name. It holds 5 reactions.
The model file names no subsystems; reactions are grouped by the subsystem or pathway that their identifiers have in BiGG, VMH, KEGG or MetaCyc, so a group may be only a fragment of its pathway.

1. Dehydroshikimate dehydratase, EC 4.2.1.118
   3-Dehydroshikimate → 3,4-Dihydroxybenzoate + H2O  (cytosol)
   Rhea 24848, 24849; KEGG R01627; MetaNetX MNXR97453

2. Protocatechuate 3 4 dioxygenase, EC 1.13.11.3
   3,4-Dihydroxybenzoate + O2 → Cis,cis-Butadiene-1,2,4-tricarboxylate + 2 H+  (cytosol)
   Rhea 10084, 10085; KEGG R01631; MetaNetX MNXR102399

3. 3 carboxy cis cis muconate cycloisomerase, EC 5.5.1.2
   Cis,cis-Butadiene-1,2,4-tricarboxylate + H+ → 4-Carboxymuconolactone  (cytosol)
   Rhea 23656, 23657; KEGG R03307; MetaNetX MNXR101765

4. 3-oxoadipate enol-lactone hydrolase, EC 3.1.1.24
   5-Oxo-4,5-dihydrofuran-2-acetate + H2O → 3-Oxoadipate + H+  (cytosol)
   Rhea 10184, 10185; KEGG R02991; MetaNetX MNXR102247

5. 3-oxoadipate CoA-transferase, EC 2.8.3.6
   3-Oxoadipate + Succinyl-CoA → 3-Oxoadipyl-CoA + Succinate  (cytosol)
   Rhea 12048, 12049; KEGG R02990; MetaNetX MNXR94940